AGORA2 Escherichia coli p0305293 11: Terpenoid backbone biosynthesis
Organism: Escherichia coli p0305293 11
16 reactions and 9 genes.

1. 1-deoxy-D-xylulose 5-phosphate synthase (DXPS), EC 4.1.3.37
   Glyceraldehyde 3-phosphate + H+ + Pyruvate => CO2 + 1-deoxy-D-xylulose 5-phosphate  (cytosol)
   Genes: 1116099.3.691.peg
   MetaNetX MNXR55306

2. 1-deoxy-D-xylulose reductoisomerase, reversible (DXPRIr), EC 1.1.1.267
   1-deoxy-D-xylulose 5-phosphate + H+ + NADPH <=> 2-C-methyl-D-erythritol 4-phosphate + NADP+  (cytosol)
   Genes: ECP030529311_RS02685
   MetaNetX MNXR1818

3. 2-C-methyl-D-erythritol 4-phosphate cytidylyltransferase (MEPCT), EC 2.7.7.60
   2-C-methyl-D-erythritol 4-phosphate + CTP + H+ => 4-(cytidine 5-diphospho)-2-C-methyl-D-erythritol + Diphosphate  (cytosol)
   Genes: ECP030529311_RS16615
   MetaNetX MNXR69431

4. 4-(cytidine 5-diphospho)-2-C-methyl-D-erythritol kinase (CDPMEK), EC 2.7.1.148
   4-(cytidine 5-diphospho)-2-C-methyl-D-erythritol + ATP => 2-phospho-4-(cytidine 5-diphospho)-2-C-methyl-D-erythritol + ADP + H+  (cytosol)
   Genes: ECP030529311_RS09025
   MetaNetX MNXR1102

5. 2-C-methyl-D-erythritol 2,4-cyclodiphosphate synthase (MECDPS), EC 4.6.1.12
   2-phospho-4-(cytidine 5-diphospho)-2-C-methyl-D-erythritol => 2-C-methyl-D-erythritol 2,4-cyclodiphosphate + CMP  (cytosol)
   Genes: ECP030529311_RS16610
   MetaNetX MNXR3474

6. 2C-methyl-D-erythritol 2,4 cyclodiphosphate dehydratase (MECDPDH2), EC 1.17.7.1
   2-C-methyl-D-erythritol 2,4-cyclodiphosphate + NADH => 1-hydroxy-2-methyl-2-(E)-butenyl 4-diphosphate + H2O + NAD+  (cytosol)
   Genes: ECP030529311_RS15500
   MetaNetX MNXR55700

7. 1-hydroxy-2-methyl-2-(E)-butenyl 4-diphosphate reductase (dmpp) (DMPPS), EC 1.17.1.2
   1-hydroxy-2-methyl-2-(E)-butenyl 4-diphosphate + H+ + NADH => Dimethylallyl diphosphate + H2O + NAD+  (cytosol)
   Genes: ECP030529311_RS01960
   MetaNetX MNXR68731

8. 4-hydroxy-3-methylbut-2-enyl diphosphate reductase (NADP), reversible (DMPPS2r), EC 1.17.1.2
   1-hydroxy-2-methyl-2-(E)-butenyl 4-diphosphate + H+ + NADPH <=> Dimethylallyl diphosphate + H2O + NADP+  (cytosol)
   Genes: ECP030529311_RS01960
   MetaNetX MNXR71767

9. 1-hydroxy-2-methyl-2-(E)-butenyl 4-diphosphate reductase (ipdp) (IPDPS), EC 1.17.1.2
   1-hydroxy-2-methyl-2-(E)-butenyl 4-diphosphate + H+ + NADH => H2O + Isopentenyl diphosphate + NAD+  (cytosol)
   Genes: ECP030529311_RS01960
   MetaNetX MNXR55660

10. geranylgeranyltranstransferase (GGTT), EC 2.5.1.81
   2-trans,6-trans,10-trans-geranylgeranyl diphosphate(3-) + Isopentenyl diphosphate => all-trans-Pentaprenyl diphosphate + Diphosphate  (cytosol)
   Genes: ECP030529311_RS19480
   MetaNetX MNXR71442

11. trans-pentaprenyltranstransferase (PPTT), EC 2.5.1.90
   Isopentenyl diphosphate + all-trans-Pentaprenyl diphosphate => all-trans-Hexaprenyl diphosphate + Diphosphate  (cytosol)
   Genes: ECP030529311_RS19480
   MetaNetX MNXR74519

12. trans-hexaprenyltranstransferase (HEXTT), EC 2.5.1.30
   all-trans-Hexaprenyl diphosphate + Isopentenyl diphosphate => all-trans-Heptaprenyl diphosphate + Diphosphate  (cytosol)
   Genes: ECP030529311_RS19480
   MetaNetX MNXR69238

13. all-trans-Heptaprenyltransferase (HETT), EC 2.5.1.90
   all-trans-Heptaprenyl diphosphate + Isopentenyl diphosphate => all-trans-Octaprenyl diphosphate + Diphosphate  (cytosol)
   Genes: ECP030529311_RS19480
   MetaNetX MNXR74518

14. prenyl transferase (PREN), EC 2.5.1.30
   Farnesyl diphosphate + 4 Isopentenyl diphosphate => all-trans-Heptaprenyl diphosphate + 4 Diphosphate  (cytosol)

15. isopentenyl-diphosphateNAD(P)+ oxidoreductase (IPDPS2), EC 1.17.1.2
   1-hydroxy-2-methyl-2-(E)-butenyl 4-diphosphate + H+ + NADPH => H2O + Isopentenyl diphosphate + NADP+  (cytosol)
   Genes: ECP030529311_RS01960
   MetaNetX MNXR57060

16. solanesyl-diphosphate:4-hydroxybenzoate nonaprenyltransferase (SDPNPT)
   4-hydroxybenzoate + all-trans-Nonaprenyl diphosphate; solanesyl diphosphate <=> Nonaprenyl-4-hydroxybenzoate + Diphosphate  (cytosol)
   Genes: ECP030529311_RS23950

Genes: ECP030529311_RS09025, ECP030529311_RS01960, ECP030529311_RS02685, 1116099.3.691.peg, ECP030529311_RS19480, ECP030529311_RS15500, ECP030529311_RS16610, ECP030529311_RS16615, ECP030529311_RS23950